One subsystem of AGORA2 Escherichia coli TW10598, a genome-scale metabolic model of Escherichia coli TW10598, version 2.01: 18 reactions and 16 genes.

reaction | equation | compartment | EC | gene rule | PMID
L-aspartate oxidase | L-aspartate + H2O + O2 => Hydrogen peroxide + Ammonium + Oxaloacetate | cytosol | 1.4.3.16 | TW10598_RS16425 | -
L-aspartate oxidase | L-aspartate + Fumarate => H+ + Iminoaspartate + Succinate | cytosol | 1.4.3.16 | - | -
quinolinate synthase | Dihydroxyacetone phosphate + Iminoaspartate => 2 H2O + phosphate + quinolinate(2-) | cytosol | 4.1.99.- | 913091.3.3354.peg | -
Nicotinate-Nucleotide Diphosphorylase (Carboxylating) | 2 H+ + 5-Phospho-alpha-D-ribose 1-diphosphate + quinolinate(2-) => CO2 + Nicotinate D-ribonucleotide + Diphosphate | cytosol | 2.4.2.19 | 913091.3.4528.peg | -
Nicotinate-Nucleotide Adenylyltransferase | ATP + H+ + Nicotinate D-ribonucleotide => Deamino-NAD+ + Diphosphate | cytosol | 2.7.7.1, 2.7.7.18 | 913091.3.2378.peg | -
NAD synthase (nh3) | ATP + Deamino-NAD+ + Ammonium => AMP + H+ + NAD+ + Diphosphate | cytosol | 6.3.1.5, 6.3.5.1 | 913091.3.1530.peg | -
Nicotinate-nucleotide dimethylbenzimidazole phosphoribosyltransferase | 5,6-Dimethylbenzimidazole + Nicotinate D-ribonucleotide => N1-(5-Phospho-alpha-D-ribosyl)-5,6-dimethylbenzimidazole + H+ + Nicotinate | cytosol | 2.4.2.21 | TW10598_RS13340 | -
NAPRTase | H+ + Nicotinate + 5-Phospho-alpha-D-ribose 1-diphosphate => Nicotinate D-ribonucleotide + Diphosphate | cytosol | 2.4.2.11 | TW10598_RS07295 | -
Nicotinate D-Ribonucleotide Phosphohydrolase | H2O + Nicotinate D-ribonucleotide => Nicotinate D-ribonucleoside + phosphate | cytosol | 3.1.3.-, 3.1.3.5 | TW10598_RS04425 | -
nucleotide phosphatase | H+ + Nicotinate + alpha-D-Ribose 1-phosphate <=> Nicotinate D-ribonucleoside + phosphate | cytosol | 2.4.2.1 | TW10598_RS26940 | -
L-aspartate oxidase | L-aspartate + O2 => Hydrogen peroxide + H+ + Iminoaspartate | cytosol | 1.4.3.16 | 913091.3.873.peg | -
NAD Kinase | ATP + NAD+ => ADP + H+ + NADP+ | cytosol | 2.7.1.23 | TW10598_RS16860 | -
NAD kinase (dTTP) | dTTP + NAD+ => dTDP + H+ + NADP+ | cytosol | 2.7.1.23 | TW10598_RS16860 | -
nicotinamide-nucleotide adenylyltransferase | ATP + H+ + NMN => NAD+ + Diphosphate | cytosol | 2.7.7.1, 2.7.7.18 | TW10598_RS26965 | -
NMN phosphatase | ADP + H+ + NMN => ATP + N-Ribosylnicotinamide | cytosol | 3.1.3.2 | TW10598_RS26965 | -
Purine-Nucleoside Phosphorylase | phosphate + N-Ribosylnicotinamide <=> H+ + Nicotinamide + alpha-D-Ribose 1-phosphate | cytosol | 2.4.2.-, 2.4.2.1 | TW10598_RS26940 | -
nicotinamidase | H2O + Nicotinamide => Nicotinate + Ammonium | cytosol | 3.5.1.19 | TW10598_RS11785 | -
NAD(P) transhydrogenase (B-specific) | NAD+ + NADPH <=> NADH + NADP+ | cytosol | 1.6.1.1 | TW10598_RS24630 or TW10598_RS10890 or TW10598_RS10885 | -

Genes: TW10598_RS16425, 913091.3.873.peg, TW10598_RS16860, 913091.3.1530.peg, TW10598_RS07295, TW10598_RS26965, TW10598_RS11785, 913091.3.2378.peg, TW10598_RS13340, 913091.3.4528.peg, TW10598_RS26940, TW10598_RS04425, 913091.3.3354.peg, TW10598_RS24630, TW10598_RS10890, TW10598_RS10885

Subsystem: NAD metabolism